Cardiolipin Biosynthesis CL(16:0/16:0/16:1(9Z)/18:1(9Z)) (SMP0077165, PW078181)

Organism: Bos taurus
Category: Metabolite Pathway / Metabolic
Propagated by homology from SMP0026968

Summary
Cardiolipin (CL) is an important component of the inner mitochondrial membrane where it constitutes about 20% of the total lipid composition. It is essential for the optimal function of numerous enzymes that are involved in mitochondrial energy metabolism. (Wikipedia) Cardiolipin biosynthesis occurs mainly in the mitochondria, but there also exists an alternative synthesis route for CDP-diacylglycerol that takes place in the endoplasmic reticulum. This second route may supplement this pathway. All membrane-localized enzymes are coloured dark green in the image. First, dihydroxyacetone phosphate (or glycerone phosphate) from glycolysis is used by the cytosolic enzyme glycerol-3-phosphate dehydrogenase [NAD(+)] to synthesize sn-glycerol 3-phosphate. Second, the mitochondrial outer membrane enzyme glycerol-3-phosphate acyltransferase esterifies an acyl-group to the sn-1 position of sn-glycerol 3-phosphate to form 1-acyl-sn-glycerol 3-phosphate (lysophosphatidic acid or LPA). Third, the enzyme 1-acyl-sn-glycerol-3-phosphate acyltransferase converts LPA into phosphatidic acid (PA or 1,2-diacyl-sn-glycerol 3-phosphate) by esterifying an acyl-group to the sn-2 position of the glycerol backbone. PA is then transferred to the inner mitochondrial membrane to continue cardiolipin synthesis. Fourth, magnesium-dependent phosphatidate cytidylyltransferase catalyzes the conversion of PA into CDP-diacylglycerol. Fifth, CDP-diacylglycerol--glycerol-3-phosphate 3-phosphatidyltransferase synthesizes phosphatidylglycerophosphate (PGP). Sixth, phosphatidylglycerophosphatase and protein-tyrosine phosphatase dephosphorylates PGP to form phosphatidylglycerol (PG). Last, cardiolipin synthase catalyzes the synthesis of cardiolipin by transferring a phosphatidyl group from a second CDP-diacylglycerol to PG. It requires a divalent metal cation cofactor.

Proteins
Glycerol-3-phosphate dehydrogenase [NAD(+)], cytoplasmic (GPD1, Q5EA88); Phosphatidate cytidylyltransferase 2 (CDS2, A0JNC1); Dihydroxyacetone phosphate acyltransferase (GNPAT, A4IF87); CDP-diacylglycerol--glycerol-3-phosphate 3-phosphatidyltransferase, mitochondrial (PGS1, Q2KJ28); CRLS1 protein (CRLS1, A5PJS7); Protein tyrosine phosphatase, mitochondrial 1 (PTPMT1, Q2NKZ7); 1-acyl-sn-glycerol-3-phosphate acyltransferase delta (AGPAT4, Q5E9R2)

Metabolites
CDP-DG(16:0/16:0); CDP-DG(16:1(9Z)/18:1(9Z)); CL(16:0/16:0/16:1(9Z)/18:1(9Z)); Coenzyme A; Cytidine monophosphate; Cytidine triphosphate; Dihydroxyacetone phosphate; Glycerol 3-phosphate; Hydrogen Ion; LPA(16:0/0:0); NAD; NADH; PA(16:0/16:0); PG(16:0/16:0); PGP(16:0/16:0); Palmityl-CoA; Phosphate; Pyrophosphate; Water

Reactions
1. NADH + Dihydroxyacetone phosphate + Hydrogen Ion => NAD + Glycerol 3-phosphate; catalysed by Glycerol-3-phosphate dehydrogenase [NAD(+)], cytoplasmic (GPD1)
2. Palmityl-CoA + Glycerol 3-phosphate => Coenzyme A + LPA(16:0/0:0); catalysed by Dihydroxyacetone phosphate acyltransferase (GNPAT)
3. Palmityl-CoA + LPA(16:0/0:0) => Coenzyme A + PA(16:0/16:0); catalysed by 1-acyl-sn-glycerol-3-phosphate acyltransferase delta (AGPAT4)
4. Transport: PA(16:0/16:0) [Mitochondrial Outer Membrane] => PA(16:0/16:0) [Mitochondrial Inner Membrane]
5. Cytidine triphosphate + PA(16:0/16:0) => Pyrophosphate + CDP-DG(16:0/16:0); catalysed by Phosphatidate cytidylyltransferase 2 (CDS2); EC 2.7.7.41
6. Glycerol 3-phosphate + CDP-DG(16:0/16:0) => Cytidine monophosphate + PGP(16:0/16:0); catalysed by CDP-diacylglycerol--glycerol-3-phosphate 3-phosphatidyltransferase, mitochondrial (PGS1); EC 2.7.8.5
7. Water + PGP(16:0/16:0) => PG(16:0/16:0) + Phosphate; catalysed by Protein tyrosine phosphatase, mitochondrial 1 (PTPMT1)
8. PG(16:0/16:0) + CDP-DG(16:1(9Z)/18:1(9Z)) => Cytidine monophosphate + CL(16:0/16:0/16:1(9Z)/18:1(9Z)); catalysed by CRLS1 protein (CRLS1)

Linked pathways
Glycolysis via Dihydroxyacetone phosphate

References
PMID 22409430, PMID 16305752, PMID 19393038